One subsystem of GCF_000008765.1-checkpoint (canc1993/cheshire-gapfilling), a genome-scale metabolic model of an organism or community that the file does not name: 3 reactions and 2 genes.
The model file names no subsystems; reactions are grouped by the subsystem or pathway that their identifiers have in BiGG, VMH, KEGG or MetaCyc, so a group may be only a fragment of its pathway.

1. D Fructose 1 phosphate D glyceraldehyde 3 phosphate lyase, EC 4.1.2.13
   D-Fructose 1-phosphate <=> Dihydroxyacetone phosphate + D-Glyceraldehyde  (cytosol)
   Genes: NP_347463.1

2. Mannose 1 phosphate guanylyltransferase, EC 2.7.7.13
   GTP + H+ + D-Mannose 1-phosphate => GDP-D-mannose + Diphosphate  (cytosol)
   Genes: NP_349582.1

3. D sorbitol dehydrogenase  D fructose producing, EC 1.1.1.15
   NAD+ + D-Sorbitol => D-Fructose + H+ + NADH  (cytosol)

Subsystem: Fructose and mannose metabolism